Starch and sucrose metabolism in Streptococcus equinus ATCC 9812
Subsystem of AGORA 1.03 Streptococcus equinus ATCC 9812, a genome-scale metabolic model of Streptococcus equinus ATCC 9812. It holds 17 reactions and 13 genes.

reaction | equation | compartment | EC | gene rule | PMID
Amylomaltase (maltotriose) | Maltose + maltotriose -> D-glucose + Maltotetraose | cytosol | 2.4.1.25 | 525379.3.peg.375 | -
beta-glucosidase (methyl-alpha-D-glucoside) | H2O + alpha-Methyl-D-glucoside <-> D-glucose + methanol | cytosol | - | 525379.3.peg.1331 or 525379.3.peg.1624 | -
beta-glucosidase | H2O + beta-Methylglucoside <-> D-glucose + methanol | cytosol | - | 525379.3.peg.1331 or 525379.3.peg.1624 | -
Amylomaltase (maltotetraose) | Maltose + Maltotetraose -> D-glucose + maltopentaose | cytosol | 2.4.1.25 | 525379.3.peg.375 | -
Amylomaltase (maltopentaose) | Maltose + maltopentaose -> D-glucose + Maltohexaose | cytosol | 2.4.1.25 | 525379.3.peg.375 | -
Amylomaltase (maltohexaose) | Maltose + Maltohexaose -> D-glucose + maltoheptaose | cytosol | 2.4.1.25 | 525379.3.peg.375 | -
Maltodextrin phosphorylase (maltoheptaose) | maltoheptaose + phosphate <-> D-Glucose 1-phosphate + Maltohexaose | cytosol | 2.4.1.1 | 525379.3.peg.374 | -
Glycogen phosphorylase | Glycogen + H+ + phosphate <-> D-Glucose 1-phosphate + glycogen(n-1) | cytosol | - | (525379.3.peg.1142 and 525379.3.peg.1143 and 525379.3.peg.1144 and 525379.3.peg.1145) or 525379.3.peg.374 | -
Maltodextrin phosphorylase (maltopentaose) | maltopentaose + phosphate <-> D-Glucose 1-phosphate + Maltotetraose | cytosol | 2.4.1.1 | 525379.3.peg.374 | -
Maltodextrin phosphorylase (maltohexaose) | Maltohexaose + phosphate <-> D-Glucose 1-phosphate + maltopentaose | cytosol | 2.4.1.1 | 525379.3.peg.374 | -
Glycogen synthase ADPGlc | ADP alpha-D-glucoside(2-) + glycogen(n-1) <-> ADP + Glycogen | cytosol | - | 525379.3.peg.1141 | -
1,4-beta-D-Glucan glucohydrolase | cellobiose + H2O -> 2 D-glucose | cytosol | 3.2.1.21, 3.2.1.74 | 525379.3.peg.1331 or 525379.3.peg.1624 | -
1,4-beta-D-Glucan glucohydrolase, reversible | cellobiose + H2O <-> 2 beta D-glucose | cytosol | - | 525379.3.peg.1331 or 525379.3.peg.1624 | -
beta-fructofuranosidase | H2O + Sucrose 6-phosphate -> D-Fructose + D-Glucose 6-phosphate | cytosol | 3.2.1.26 | 525379.3.peg.1672 or 525379.3.peg.765 | -
maltose-6-phosphate hydrolase | H2O + Maltose 6-phosphate -> D-Glucose 6-phosphate + D-glucose | cytosol | - | - | -
maltose O-acetyltransferase | Acetyl-CoA + Maltose <-> Acetyl-maltose + CoA | cytosol | 2.3.1.79 | 525379.3.peg.76 | -
trehalose-6-phosphate hydrolase | H2O + alpha,alpha-Trehalose 6-phosphate -> D-Glucose 6-phosphate + D-glucose | cytosol | 3.2.1.122, 3.2.1.93 | 525379.3.peg.915 | -